KBase model GCF_000317695.1: Inorganic Ion Transport and Metabolism
Organism: Anabaena cylindrica PCC 7122
12 reactions and 34 genes.
The model file names no subsystems; reactions are grouped by the subsystem or pathway that their identifiers have in BiGG, VMH, KEGG or MetaCyc, so a group may be only a fragment of its pathway.

reaction | equation | compartment | EC | gene rule | PMID
rxn05516_c0: Cadmium-translocating P-type ATPase | H2O [cytosol] + ATP [cytosol] + Cd2+ [cytosol] -> ADP [cytosol] + Phosphate [cytosol] + H+ [cytosol] + Cd2+ [extracellular space] | several | 3.6.3.3, 3.6.3.46, 3.A.3.-.- | ANACY_RS28820 and ANACY_RS28645 and ANACY_RS29160 and ANACY_RS00545 and ANACY_RS15325 and ANACY_RS28630 and ANACY_RS27965 | -
rxn08471_c0: FMNH2-dependent monooxygenase (sulfoacetate) | O2 + FMNH2 + Sulfoacetate -> H2O + Glyoxalate + FMN + H+ + Sulfite | cytosol | - | ANACY_RS06280 | -
rxn05145_c0: phosphate-transporting ATPase | H2O [cytosol] + ATP [cytosol] + Phosphate [extracellular space] <-> ADP [cytosol] + 2 Phosphate [cytosol] + H+ [cytosol] | several | 3.6.3.27, 3.A.1.7.-, 7.3.2.1 | ANACY_RS15570 and ANACY_RS27035 and ANACY_RS27045 and ANACY_RS15580 and ANACY_RS15575 and ANACY_RS13825 and ANACY_RS27050 and ANACY_RS27040 and ANACY_RS21675 and ANACY_RS15565 and ANACY_RS13810 and ANACY_RS24880 | -
rxn05150_c0: zinc transport via ABC system | H2O [cytosol] + ATP [cytosol] + Zn2+ [extracellular space] -> ADP [cytosol] + Phosphate [cytosol] + Zn2+ [cytosol] + H+ [cytosol] | several | 3.A.1.15.-, 7.2.2.s | ANACY_RS08320 and ANACY_RS06930 and ANACY_RS00205 | -
rxn10168_c0: K(+)-importing ATPase | H2O [cytosol] + ATP [cytosol] + K+ [extracellular space] -> ADP [cytosol] + Phosphate [cytosol] + H+ [cytosol] + K+ [cytosol] | several | 3.6.3.10, 3.6.3.12, 7.2.2.d | (ANACY_RS16395 and ANACY_RS02140) or (ANACY_RS16400 and ANACY_RS02145) or (ANACY_RS16385 and ANACY_RS02135) | -
rxn05737_c0: FMN-dependent monooxygenase (taurine) | O2 + Taurine + FMNH2 -> H2O + FMN + H+ + Sulfite + Aminoacetaldehyde | cytosol | 1.14.14.5 | ANACY_RS06280 | -
rxn05153_c0: sulfate-transporting ATPase | H2O [cytosol] + ATP [cytosol] + Sulfate [extracellular space] -> ADP [cytosol] + Phosphate [cytosol] + Sulfate [cytosol] + H+ [cytosol] | several | 3.6.3.25 | ANACY_RS00310 and ANACY_RS23140 and ANACY_RS00320 and ANACY_RS00315 and ANACY_RS00325 | -
rxn05195_c0: ATP phosphohydrolase (ferric-ion-transporting) | H2O [cytosol] + ATP [cytosol] + fe3 [extracellular space] -> ADP [cytosol] + Phosphate [cytosol] + H+ [cytosol] + fe3 [cytosol] | several | 3.6.3.30, 7.2.2.e | - | -
rxn10343_c0: Mercury (Hg+2) ABC transporter | H2O [cytosol] + ATP [cytosol] + Hg2+ [cytosol] -> ADP [cytosol] + Phosphate [cytosol] + H+ [cytosol] + Hg2+ [extracellular space] | several | - | ANACY_RS28820 and ANACY_RS28645 and ANACY_RS29160 and ANACY_RS00545 and ANACY_RS15325 and ANACY_RS28630 and ANACY_RS27965 | -
rxn08469_c0: FMNH2-dependent monooxygenase (ethanesulfonate) | O2 + FMNH2 + ethanesulfonate -> H2O + FMN + H+ + Acetaldehyde + Sulfite | cytosol | - | ANACY_RS06280 | -
rxn05176_c0: thiosulfate transport via ABC system | H2O [cytosol] + ATP [cytosol] + H2S2O3 [extracellular space] -> ADP [cytosol] + Phosphate [cytosol] + H+ [cytosol] + H2S2O3 [cytosol] | several | 3.6.3.25, 7.3.2.d | (ANACY_RS00325 and ANACY_RS00320) or ANACY_RS23140 | -
rxn08467_c0: FMNH2-dependent monooxygenase | O2 + FMNH2 + Isethionate -> H2O + FMN + H+ + Sulfite + Glycolaldehyde | cytosol | 1.14.14.5 | ANACY_RS06280 | -

Genes: ANACY_RS28820, ANACY_RS28645, ANACY_RS29160, ANACY_RS00545, ANACY_RS15325, ANACY_RS28630, ANACY_RS27965, ANACY_RS06280, ANACY_RS15570, ANACY_RS27035, ANACY_RS27045, ANACY_RS15580, ANACY_RS15575, ANACY_RS13825, ANACY_RS27050, ANACY_RS27040, ANACY_RS21675, ANACY_RS15565, ANACY_RS13810, ANACY_RS24880, ANACY_RS08320, ANACY_RS06930, ANACY_RS00205, ANACY_RS16395, ANACY_RS02140, ANACY_RS16400, ANACY_RS02145, ANACY_RS16385, ANACY_RS02135, ANACY_RS00310, ANACY_RS23140, ANACY_RS00320, ANACY_RS00315, ANACY_RS00325